Exchange and demand reactions in an organism or community that the file does not name
Subsystem of bin6.mdl (vicru93/Community-scale-metabolic-modelling-in-AD), a genome-scale metabolic model of an organism or community that the file does not name. It holds 82 reactions.

Boundary reactions, extracellular space, both ways: Calomide; Acetaldehyde; Pb; Amylotriose; K+; AMP; NH3; Enterobactin; CoA; Hg2+; Sulfite; butanesulfonate; Acetate; NO; L-Methionine; Taurine; Riboflavin; Tetrathionate; Ca2+; Nitrous oxide; Melibiose; L-Arabinose; Phosphate; D-Methionine; Fe2+; BIOT; Sulfoacetate; methanesulfonate; H2S2O3; NADP; Mn2+; ethanesulfonate; Cd2+; H+; Succinate; Isethionate; H2O; n-Butanol; Formate; L-Cysteate; Methanol; Pyruvate; Gly-Cys; GMP; L-methionine R-oxide; Zn2+; Fumarate; fe3; Folate; Putrescine; Vitamin B12; Xylose; MOPS; Uracil; Thiamin; Cu2+; L-Proline; Cl-; Fe-enterochlin; L-Methionine S-oxide; CO2; Co2+; Ethanol; Maltose; H2; L-Tryptophan; H2S; chromate; Sulfate; Cbl; Maltohexaose; hexanesulfonate; Spermidine; D-Lactate; O2; Citrate; Na+; PPi; Mg.
Boundary reactions, cytosol, leaves the system: S-Adenosyl-4-methylthio-2-oxobutanoate; glycogen(n-1); Biomass.